One subsystem of AGORA2 Enterococcus faecalis TX0309A, a genome-scale metabolic model of Enterococcus faecalis TX0309A, version 2.01: 23 reactions and 38 genes.

1. 5-deoxyadenosine nuclosidase
   5-Deoxyadenosine + H2O => 5-deoxyribose + Adenine  (cytosol)

2. Adenosylmethionine Decarboxylase, EC 4.1.1.50
   S-Adenosyl-L-methionine + H+ => S-Adenosylmethioninamine + CO2  (cytosol)
   Rhea 15984; KEGG R00178; MetaNetX MNXR95455

3. Agmantine deiminase, EC 3.5.3.12
   agmatinium(2+) + H2O => N-Carbamoylputrescine + Ammonium  (cytosol)
   Genes: WP_002363185.1 or HMPREF9506_RS11605
   MetaNetX MNXR81576

4. Arginine deiminase, EC 3.5.3.6
   L-arginine + H2O => L-citrulline + Ammonium  (cytosol)
   Genes: (HMPREF9506_RS08715 or WP_002356129.1) or (HMPREF9506_RS08715 or WP_002356129.1)
   MetaNetX MNXR81722

5. Carbamate kinase, EC 2.7.2.2
   ATP + CO2 + Ammonium <=> ADP + Carbamoyl phosphate + 2 H+  (cytosol)
   Genes: HMPREF9506_RS11610 or HMPREF9506_RS08705 or HMPREF9506_RS07630 or WP_002363186.1 or WP_002367131.1 or HMPREF9506_RS13770
   MetaNetX MNXR81878

6. N-acetylornithine carbamoyltransferase, EC 2.1.3.9
   N(2)-acetyl-L-ornithine + Carbamoyl phosphate => N-Acetyl-L-citrulline + phosphate  (cytosol)
   Genes: HMPREF9506_RS15990 or WP_010706648.1
   MetaNetX MNXR8742

7. L-Erythro-4-Hydroxyglutamate:2-Oxoglutarate Aminotransferase, EC 2.6.1.1
   2-Oxoglutarate + erythro-4-hydroxy-L-glutamate(1-) => 4-hydroxy-2-oxoglutarate(2-) + L-glutamate  (cytosol)
   Genes: HMPREF9506_RS17515 or WP_002355768.1 or HMPREF9506_RS10115 or HMPREF9506_RS08530 or WP_002359774.1
   MetaNetX MNXR33771

8. 2-dehydro-3-deoxy-phosphogluconate aldolase, EC 4.1.2.14
   4-hydroxy-2-oxoglutarate(2-) <=> glyoxylate + Pyruvate  (cytosol)
   Genes: ((HMPREF9506_RS07455 or HMPREF9506_RS12475 or HMPREF9506_RS13405) and (HMPREF9506_RS07455 or HMPREF9506_RS13405 or HMPREF9506_RS12475)) or (HMPREF9506_RS13405 or HMPREF9506_RS12475 or HMPREF9506_RS07455)
   MetaNetX MNXR1487

9. glutamate 5-kinase, EC 2.7.2.11
   ATP + L-glutamate => ADP + L-Glutamate 5-phosphate  (cytosol)
   Genes: 749503.3.1024.peg
   MetaNetX MNXR32778

10. Glutamate-5-semialdehyde dehydrogenase, reversible, EC 1.2.1.41
   L-Glutamate 5-phosphate + H+ + NADPH <=> L-Glutamate 5-semialdehyde + NADP+ + phosphate  (cytosol)
   Genes: 749503.3.1025.peg
   MetaNetX MNXR2454

11. ornithine transacetylase, EC 2.3.1.35
   N(2)-acetyl-L-ornithine + L-glutamate <=> N-acetyl-L-glutamate(2-) + Ornithine  (cytosol)
   Genes: 749503.3.1928_17.peg
   MetaNetX MNXR32051

12. L-Arginine:glycine amidinotransferase
   4-Aminobutanoate + L-arginine <=> 4-Guanidinobutanoate + Ornithine  (cytosol)
   Genes: HMPREF9506_RS03775

13. 4-Guanidinobutanoate amidinohydrolase
   4-Guanidinobutanoate + H2O <=> 4-Aminobutanoate + Urea  (cytosol)
   Genes: HMPREF9506_RS13550 or HMPREF9506_RS13545 or HMPREF9506_RS07610 or HMPREF9506_RS07665

14. ornithine transaminase, EC 2.6.1.13
   2-Oxoglutarate + Ornithine => L-Glutamate 5-semialdehyde + L-glutamate  (cytosol)
   MetaNetX MNXR32050

15. gamma-glutamyl-gamma aminobutyric acid dehydrogenase, EC 1.2.1.-
   gamma-glutamyl-gamma-butyraldehyde + H2O + NADP+ <=> gamma-glutamyl-gamma aminobutyric acid + 2 H+ + NADPH  (cytosol)
   Genes: HMPREF9506_RS17960 or WP_002381968.1
   MetaNetX MNXR2598

16. Gamma-glutamyl-gamma aminobutyric acid dehydrogenase, NAD, EC 1.2.1.-
   gamma-glutamyl-gamma-butyraldehyde + H2O + NAD+ <=> gamma-glutamyl-gamma aminobutyric acid + 2 H+ + NADH  (cytosol)
   Genes: HMPREF9506_RS17960 or WP_002381968.1
   MetaNetX MNXR85589

17. Glutathionylspermidine amidase, EC 3.5.1.78
   Glutathionylspermidine + H2O => Reduced glutathione + Spermidine  (cytosol)
   Genes: WP_002387665.1
   MetaNetX MNXR2822

18. Spermidine:putrescine 4-aminobutyltransferase
   Putrescine + Spermidine <=> trimethylenediaminium + Homospermidine  (cytosol)
   Genes: WP_002358342.1 or WP_002387604.1

19. Putrescine:putrescine 4-aminobutyltransferase (ammonia-forming)
   2 Putrescine <=> Homospermidine + Ammonium  (cytosol)
   Genes: WP_002387604.1 or WP_002358342.1

20. methylthioadenosine nucleosidase, EC 3.2.2.16
   5-Methylthioadenosine + H2O => 5-Methylthio-D-ribose + Adenine  (cytosol)
   Genes: HMPREF9506_RS16865 and HMPREF9506_RS16865
   MetaNetX MNXR3638

21. L-ProlineNADP+ 5-oxidoreductase, EC 1.5.1.2
   NADP+ + L-proline <=> 1-Pyrroline-5-carboxylate + 2 H+ + NADPH  (cytosol)
   Genes: HMPREF9506_RS10455 or WP_002387085.1 or HMPREF9506_RS17740 or WP_002363318.1
   MetaNetX MNXR7299

22. L-ProlineNAD+ 5-Oxidoreductase, EC 1.5.1.2, 1.5.99.8
   NAD+ + L-proline => 1-Pyrroline-5-carboxylate + 2 H+ + NADH  (cytosol)
   Genes: WP_002387085.1 or HMPREF9506_RS10455 or HMPREF9506_RS17740 or WP_002363318.1
   Rhea 14108; KEGG R01248; MetaNetX MNXR102303

23. Succinylarginine dihydrolase, EC 2.6.1.69
   2 H2O + 2 H+ + N2-Succinyl-L-arginine => CO2 + 2 Ammonium + N2-Succinyl-L-ornithine  (cytosol)
   Genes: WP_002356129.1 or HMPREF9506_RS08715
   MetaNetX MNXR84149

Subsystem: Arginine and proline metabolism